PWY-8184 in an organism or community that the file does not name
Subsystem of myb71 (jotech/gapseq), a genome-scale metabolic model of an organism or community that the file does not name. It holds 3 reactions and 3 genes.

reaction | equation | compartment | EC | gene rule | PMID
rxn00806_c0: L-Leucine:2-oxoglutarate aminotransferase | 2-Oxoglutarate + L-Leucine ⇌ L-Glutamate + 4MOP | cytosol | 2.6.1.42 | MYb71_1_1844 or MYb71_3_143 or MYb71_3_69 | -
rxn00903_c0: L-Valine:2-oxoglutarate aminotransferase | 2-Oxoglutarate + L-Valine ⇌ L-Glutamate + 3-Methyl-2-oxobutanoate | cytosol | 2.6.1.42 | MYb71_1_1844 or MYb71_3_143 or MYb71_3_69 | -
rxn01575_c0: L-Isoleucine:2-oxoglutarate aminotransferase | 2-Oxoglutarate + L-Isoleucine ⇌ L-Glutamate + 3MOP | cytosol | 2.6.1.42 | MYb71_1_1844 or MYb71_3_143 or MYb71_3_69 | -

Genes: MYb71_1_1844, MYb71_3_143, MYb71_3_69